Pyruvate metabolism in Desulfomicrobium orale DSM 12838
Subsystem of 888061.5 (emmamglass/ProbioticsAndWomensHealth), a genome-scale metabolic model of Desulfomicrobium orale DSM 12838. It holds 7 reactions and 19 genes.
The model file names no subsystems; reactions are grouped by the subsystem or pathway that their identifiers have in BiGG, VMH, KEGG or MetaCyc, so a group may be only a fragment of its pathway.
The model names genes by KEGG entries, such as pecq:AD017_30410. These are probably homologs, not this organism's own genes.

- Acetylphosphate + H2O → Acetate + Phosphate + H+ in the cytosol. Acylphosphatase (EC 3.6.1.7), encoded by pecq:AD017_30410.
- ATP + Acetate → Acetyl adenylate + PPi in the cytosol. ATP:acetate adenylyltransferase (EC 6.2.1.1), encoded by doa:AXF15_03265 or doa:AXF15_09785 or doa:AXF15_09390 or rch:RUM_09930.
- CoA + Acetyl adenylate ⇌ AMP + Acetyl-CoA + H+ in the cytosol. Acetyl Adenylate:Coa Acetyltransferase (EC 6.2.1.1), encoded by doa:AXF15_03265 or doa:AXF15_09785 or doa:AXF15_09390 or rch:RUM_09930.
- (R)-S-Lactoylglutathione + H2O ⇌ GSH + D-Lactate + H+ in the cytosol. Glyoxalase Ii (EC 3.1.2.6), encoded by cep:Cri9333_2389 or smul:SMUL_3272 or dov:DSCO28_57400 or srg:XF24_00487 or haxi:HAALTHF_35130n or rbm:TEF_06875 or doa:AXF15_06700.
- NADP + L-Malate ⇌ NADPH + CO2 + Pyruvate in the cytosol. Malate Dehydrogenase (Oxaloacetate Decarboxylating) (Nadp+) (EC 1.1.1.40), encoded by doa:AXF15_04100.
- H2O + ATP + Pyruvate → Phosphoenolpyruvate + Phosphate + AMP + 3 H+ in the cytosol. ATP:pyruvate, water phosphotransferase (EC 2.7.9.2), encoded by doa:AXF15_05775 or doa:AXF15_05770 or doa:AXF15_07580 or dhy:DESAM_22851 or dde:Dde_0604.
- NTP + Pyruvate ⇌ NDP + Phosphoenolpyruvate + H+ in the cytosol. NTP:pyruvate O2-phosphotransferase (EC 2.7.1.40), encoded by doa:AXF15_05345.